2-Oxocarboxylic acid metabolism - Anabaenopsis elenkinii
KEGG pathway aee01210
Organism: Anabaenopsis elenkinii (Prokaryotes > Bacteria > Cyanobacteriota > Anabaenopsis)
Derived from the reference map by orthology, which does not show that the pathway is active here.
Class: Pathway map

2-Oxocarboxylic acids, also called 2-oxo acids and alpha-keto acids, are the most elementary set of metabolites that includes pyruvate (2-oxopropanoate), 2-oxobutanoate, oxaloacetate (2-oxosuccinate) and 2-oxoglutarate. This diagram illustrates the architecture of chain extension and modification reaction modules for 2-oxocarboxylic acids. The chain extension module RM001 is a tricarboxylic pathway where acetyl-CoA derived carbon is used to extend the chain length by one. The chain modification modules RM002 (including RM032) and RM033, together with a reductive amination step (RC00006 or RC00036), generate basic and branched-chain amino acids, respectively. The modification module RM030 is used in the biosynthesis of glucosinolates, a class of plant secondary metabolites, for conversion to oxime followed by addition of thio-glucose moiety. Furthermore, the chain extension from 2-oxoadipate to 2-oxosuberate is followed by coenzyme B biosynthesis in methonogenic archaea.

Citrate cycle, first carbon oxidation, oxaloacetate => 2-oxoglutarate (module M00010, complete in this genome)
Step 1: Oxaloacetate + Acetyl-CoA => Citrate. Citrate + CoA <=> Acetyl-CoA + H2O + Oxaloacetate (R00351, EC 2.3.3.5). Catalysed by 2-methylcitrate synthase: IM676_16300.
Step 2: Citrate => Isocitrate. Citrate <=> cis-Aconitate + H2O (R01325, EC 4.2.1.3). Catalysed by aconitate hydratase 2 / 2-methylisocitrate dehydratase: acnB (IM676_03830). Then: Isocitrate <=> cis-Aconitate + H2O (R01900, EC 4.2.1.3). Catalysed by aconitate hydratase 2 / 2-methylisocitrate dehydratase: acnB. Alternatively: Citrate <=> Isocitrate (R01324, EC 4.2.1.3). Catalysed by aconitate hydratase 2 / 2-methylisocitrate dehydratase: acnB.
Step 3: Isocitrate => 2-Oxoglutarate. Isocitrate + NADP+ <=> Oxalosuccinate + NADPH + H+ (R01899, EC 1.1.1.42). Catalysed by isocitrate dehydrogenase: IM676_12070. Then: Oxalosuccinate <=> 2-Oxoglutarate + CO2 (R00268, EC 1.1.1.42). Catalysed by isocitrate dehydrogenase: IM676_12070. Alternatively: Isocitrate + NADP+ <=> 2-Oxoglutarate + CO2 + NADPH + H+ (R00267, EC 1.1.1.42). Catalysed by isocitrate dehydrogenase: IM676_12070.

Ornithine biosynthesis, glutamate => ornithine (module M00028, complete in this genome)
Step 1: L-Glutamate => N-Acetyl-L-glutamate. Acetyl-CoA + L-Glutamate <=> CoA + N-Acetyl-L-glutamate (R00259, EC 2.3.1.1). Catalysed by glutamate N-acetyltransferase / amino-acid N-acetyltransferase: argJ (IM676_14100).
Step 2: N-Acetyl-L-glutamate => N-Acetyl-L-glutamate 5-phosphate. ATP + N-Acetyl-L-glutamate <=> ADP + N-Acetyl-L-glutamate 5-phosphate (R02649, EC 2.7.2.8). Catalysed by acetylglutamate kinase: argB (IM676_19245).
Step 3: N-Acetyl-L-glutamate 5-phosphate => N-Acetyl-L-glutamate 5-semialdehyde. N-Acetyl-L-glutamate 5-semialdehyde + Orthophosphate + NADP+ <=> N-Acetyl-L-glutamate 5-phosphate + NADPH + H+ (R03443, EC 1.2.1.38). Catalysed by N-acetyl-gamma-glutamyl-phosphate reductase: IM676_04885.
Step 4: N-Acetyl-L-glutamate 5-semialdehyde => N-Acetylornithine. N-Acetylornithine + 2-Oxoglutarate <=> N-Acetyl-L-glutamate 5-semialdehyde + L-Glutamate (R02283, EC 2.6.1.11). Catalysed by acetylornithine/N-succinyldiaminopimelate aminotransferase: IM676_10610.
Step 5: N-Acetylornithine => L-Ornithine. N-Acetylornithine + L-Glutamate <=> L-Ornithine + N-Acetyl-L-glutamate (R02282, EC 2.3.1.35). Catalysed by glutamate N-acetyltransferase / amino-acid N-acetyltransferase: argJ.

Leucine biosynthesis, 2-oxoisovalerate => 2-oxoisocaproate (module M00432, complete in this genome)
Step 1: 3-Methyl-2-oxobutanoic acid + Acetyl-CoA => alpha-Isopropylmalate. alpha-Isopropylmalate + CoA <=> Acetyl-CoA + 3-Methyl-2-oxobutanoic acid + H2O (R01213, EC 2.3.3.13). Catalysed by 2-isopropylmalate synthase: IM676_09710, cimA (IM676_18510).
Step 2: alpha-Isopropylmalate => (2R,3S)-3-Isopropylmalate. alpha-Isopropylmalate <=> 2-Isopropylmaleate + H2O (R03968, EC 4.2.1.33). Catalysed by 3-isopropylmalate/(R)-2-methylmalate dehydratase large subunit: leuC (IM676_10175); 3-isopropylmalate/(R)-2-methylmalate dehydratase small subunit: IM676_10180. Then: (2R,3S)-3-Isopropylmalate <=> 2-Isopropylmaleate + H2O (R04001, EC 4.2.1.33). Catalysed by 3-isopropylmalate/(R)-2-methylmalate dehydratase large subunit: leuC; 3-isopropylmalate/(R)-2-methylmalate dehydratase small subunit: IM676_10180.
Step 3: (2R,3S)-3-Isopropylmalate => 4-Methyl-2-oxopentanoate. (2R,3S)-3-Isopropylmalate + NAD+ <=> (2S)-2-Isopropyl-3-oxosuccinate + NADH + H+ (R04426, EC 1.1.1.85). Catalysed by 3-isopropylmalate dehydrogenase: leuB (IM676_09580). Then: 4-Methyl-2-oxopentanoate + CO2 <=> (2S)-2-Isopropyl-3-oxosuccinate (R01652). Non-enzymatic.

Pyruvate oxidation, pyruvate => acetyl-CoA (module M00307, complete in this genome)
Step 1: Pyruvate + Thiamin diphosphate => 2-(alpha-Hydroxyethyl)thiamine diphosphate. Pyruvate + Thiamin diphosphate <=> 2-(alpha-Hydroxyethyl)thiamine diphosphate + CO2 (R00014, EC 1.2.4.1, 2.2.1.6). Catalysed by pyruvate dehydrogenase E1 component subunit alpha: pdhA (IM676_11150); pyruvate dehydrogenase E1 component subunit beta: IM676_16010; acetolactate synthase I/II/III large subunit: IM676_07660, ilvB (IM676_14920); acetolactate synthase I/III small subunit: ilvN (IM676_05425).
Step 2: 2-(alpha-Hydroxyethyl)thiamine diphosphate + Enzyme N6-(lipoyl)lysine <=> [Dihydrolipoyllysine-residue acetyltransferase] S-acetyldihydrolipoyllysine + Thiamin diphosphate (R03270, EC 1.2.4.1). Catalysed by pyruvate dehydrogenase E1 component subunit alpha: pdhA; pyruvate dehydrogenase E1 component subunit beta: IM676_16010.
Step 3: [Dihydrolipoyllysine-residue acetyltransferase] S-acetyldihydrolipoyllysine => Acetyl-CoA + Enzyme N6-(dihydrolipoyl)lysine. Acetyl-CoA + Enzyme N6-(dihydrolipoyl)lysine <=> CoA + [Dihydrolipoyllysine-residue acetyltransferase] S-acetyldihydrolipoyllysine (R02569, EC 2.3.1.12). Catalysed by pyruvate dehydrogenase E2 component (dihydrolipoyllysine-residue acetyltransferase): IM676_04945.
* Alternative to steps 1-3: Pyruvate => Acetyl-CoA. Pyruvate + CoA + NAD+ <=> Acetyl-CoA + CO2 + NADH + H+ (R00209, EC 1.2.1.104). Catalysed by pyruvate dehydrogenase E1 component subunit alpha: pdhA; pyruvate dehydrogenase E1 component subunit beta: IM676_16010; dihydrolipoyl dehydrogenase: lpdA (IM676_16375); pyruvate dehydrogenase E2 component (dihydrolipoyllysine-residue acetyltransferase): IM676_04945. Alternatively: 2 Reduced ferredoxin + Acetyl-CoA + CO2 + 2 H+ <=> 2 Oxidized ferredoxin + Pyruvate + CoA (R01196, EC 1.2.7.1). Catalysed by pyruvate-ferredoxin/flavodoxin oxidoreductase: nifJ (IM676_05240), nifJ (IM676_16610). Alternatively: Pyruvate + CoA + Oxidized flavodoxin <=> Acetyl-CoA + CO2 + Reduced flavodoxin (R10866, EC 1.2.8.1). Catalysed by pyruvate-ferredoxin/flavodoxin oxidoreductase: nifJ.
Step 4: Enzyme N6-(dihydrolipoyl)lysine => Enzyme N6-(lipoyl)lysine. Enzyme N6-(dihydrolipoyl)lysine + NAD+ <=> Enzyme N6-(lipoyl)lysine + NADH + H+ (R07618, EC 1.8.1.4). Catalysed by dihydrolipoyl dehydrogenase: lpdA.

Valine/isoleucine biosynthesis, pyruvate => valine / 2-oxobutanoate => isoleucine (module M00019, partly present)
Step 1: Pyruvate => (S)-2-Acetolactate. (S)-2-Acetolactate + CO2 <=> 2 Pyruvate (R00226, EC 2.2.1.6). Catalysed by acetolactate synthase I/II/III large subunit: IM676_07660, ilvB; acetolactate synthase I/III small subunit: ilvN.
Step 2: (S)-2-Acetolactate <=> 3-Hydroxy-3-methyl-2-oxobutanoic acid (R05071, EC 1.1.1.86). Catalysed by ketol-acid reductoisomerase: ilvC (IM676_05560).
Step 3: 3-Hydroxy-3-methyl-2-oxobutanoic acid => (R)-2,3-Dihydroxy-3-methylbutanoate. (R)-2,3-Dihydroxy-3-methylbutanoate + NADP+ <=> 3-Hydroxy-3-methyl-2-oxobutanoic acid + NADPH + H+ (R04440, EC 1.1.1.86). Catalysed by ketol-acid reductoisomerase: ilvC.
* Alternative to steps 2-3: (S)-2-Acetolactate => (R)-2,3-Dihydroxy-3-methylbutanoate. (R)-2,3-Dihydroxy-3-methylbutanoate + NADP+ <=> (S)-2-Acetolactate + NADPH + H+ (R04439, EC 1.1.1.86). Catalysed by ketol-acid reductoisomerase: ilvC.
Step 4: (R)-2,3-Dihydroxy-3-methylbutanoate => 3-Methyl-2-oxobutanoic acid. (R)-2,3-Dihydroxy-3-methylbutanoate <=> 3-Methyl-2-oxobutanoic acid + H2O (R04441, EC 4.2.1.9). Catalysed by dihydroxy-acid dehydratase: ilvD (IM676_00475).
Step 5: 3-Methyl-2-oxobutanoic acid <=> L-Valine. Reaction R01214. No gene is listed for this step.
Step 6: New starting compound: 2-Oxobutanoate => (S)-2-Aceto-2-hydroxybutanoate. Pyruvate + 2-Oxobutanoate <=> (S)-2-Aceto-2-hydroxybutanoate + CO2 (R08648, EC 2.2.1.6). Catalysed by acetolactate synthase I/II/III large subunit: IM676_07660, ilvB; acetolactate synthase I/III small subunit: ilvN.
Step 7: (S)-2-Aceto-2-hydroxybutanoate <=> (R)-3-Hydroxy-3-methyl-2-oxopentanoate (R05069, EC 1.1.1.86). Catalysed by ketol-acid reductoisomerase: ilvC.
Step 8: (R)-3-Hydroxy-3-methyl-2-oxopentanoate => (R)-2,3-Dihydroxy-3-methylpentanoate. (R)-2,3-Dihydroxy-3-methylpentanoate + NADP+ <=> (R)-3-Hydroxy-3-methyl-2-oxopentanoate + NADPH + H+ (R05068, EC 1.1.1.86). Catalysed by ketol-acid reductoisomerase: ilvC.
Step 9: (R)-2,3-Dihydroxy-3-methylpentanoate => (S)-3-Methyl-2-oxopentanoic acid. (R)-2,3-Dihydroxy-3-methylpentanoate <=> (S)-3-Methyl-2-oxopentanoic acid + H2O (R05070, EC 4.2.1.9). Catalysed by dihydroxy-acid dehydratase: ilvD.
Step 10: (S)-3-Methyl-2-oxopentanoic acid <=> L-Isoleucine. Reaction R02199. No gene is listed for this step.

Isoleucine biosynthesis, pyruvate => 2-oxobutanoate (module M00535, partly present)
Step 1: Pyruvate => (R)-2-Methylmalate. Reaction R07399. No gene is listed for this step.
Step 2: (R)-2-Methylmalate => 2-Methylmaleate. (R)-2-Methylmalate <=> 2-Methylmaleate + H2O (R03896, EC 4.2.1.35). Catalysed by 3-isopropylmalate/(R)-2-methylmalate dehydratase large subunit: leuC; 3-isopropylmalate/(R)-2-methylmalate dehydratase small subunit: IM676_10180.
Step 3: 2-Methylmaleate => D-erythro-3-Methylmalate. 2-Methylmaleate + H2O <=> D-erythro-3-Methylmalate (R03898, EC 4.2.1.35). Catalysed by 3-isopropylmalate/(R)-2-methylmalate dehydratase large subunit: leuC; 3-isopropylmalate/(R)-2-methylmalate dehydratase small subunit: IM676_10180.
Step 4: D-erythro-3-Methylmalate => 2-Oxobutanoate. 2-Oxobutanoate + CO2 + NADH + H+ <=> D-erythro-3-Methylmalate + NAD+ (R00994, EC 1.1.1.85). Catalysed by 3-isopropylmalate dehydrogenase: leuB.

Further reactions
* L-Aspartate => 4-Phospho-L-aspartate. ATP + L-Aspartate <=> ADP + 4-Phospho-L-aspartate (R00480, EC 2.7.2.4). Catalysed by aspartate kinase: IM676_04785.
* 4-Phospho-L-aspartate => L-Aspartate 4-semialdehyde. L-Aspartate 4-semialdehyde + Orthophosphate + NADP+ <=> 4-Phospho-L-aspartate + NADPH + H+ (R02291, EC 1.2.1.11). Catalysed by aspartate-semialdehyde dehydrogenase: IM676_08735.
* Links 2-Oxoglutarate + L-Phenylalanine and L-Glutamate + Phenylpyruvate. L-Phenylalanine + 2-Oxoglutarate <=> Phenylpyruvate + L-Glutamate (R00694, EC 2.6.1.1). Catalysed by aspartate aminotransferase: IM676_15745.
* Links 2-Oxoglutarate + L-Tyrosine and L-Glutamate + 3-(4-Hydroxyphenyl)pyruvate. L-Tyrosine + 2-Oxoglutarate <=> 3-(4-Hydroxyphenyl)pyruvate + L-Glutamate (R00734, EC 2.6.1.1). Catalysed by aspartate aminotransferase: IM676_15745.
* 2-Oxoglutarate => Succinyl-CoA. 2-Oxoglutarate + CoA + NAD+ <=> Succinyl-CoA + CO2 + NADH + H+ (R08549, EC 1.2.1.105). Catalysed by dihydrolipoyl dehydrogenase: lpdA.
* 2-Oxoadipate => Glutaryl-CoA. 2-Oxoadipate + CoA + NAD+ <=> Glutaryl-CoA + CO2 + NADH + H+ (R01933, EC 1.2.1.-). Catalysed by dihydrolipoyl dehydrogenase: lpdA.
* 3-Methyl-2-oxobutanoic acid => 2-Methylpropanoyl-CoA. 3-Methyl-2-oxobutanoic acid + CoA + NAD+ <=> 2-Methylpropanoyl-CoA + CO2 + NADH + H+ (R01210, EC 1.2.1.25). Catalysed by dihydrolipoyl dehydrogenase: lpdA.
* (S)-3-Methyl-2-oxopentanoic acid => (S)-2-Methylbutanoyl-CoA. (S)-3-Methyl-2-oxopentanoic acid + CoA + NAD+ <=> (S)-2-Methylbutanoyl-CoA + CO2 + NADH + H+ (R03171, EC 1.2.1.25). Catalysed by dihydrolipoyl dehydrogenase: lpdA.
* Oxaloacetate <=> L-Aspartate. L-Aspartate + 2-Oxoglutarate <=> Oxaloacetate + L-Glutamate (R00355, EC 2.6.1.1). Catalysed by aspartate aminotransferase: IM676_15745.
* alpha-Isopropylmalate => (2R,3S)-3-Isopropylmalate. (2R,3S)-3-Isopropylmalate <=> alpha-Isopropylmalate (R10170, EC 4.2.1.33). Catalysed by 3-isopropylmalate/(R)-2-methylmalate dehydratase large subunit: leuC; 3-isopropylmalate/(R)-2-methylmalate dehydratase small subunit: IM676_10180.
* (2R,3S)-3-Isopropylmalate => 4-Methyl-2-oxopentanoate. (2R,3S)-3-Isopropylmalate + NAD+ <=> 4-Methyl-2-oxopentanoate + CO2 + NADH + H+ (R10052, EC 1.1.1.85). Catalysed by 3-isopropylmalate dehydrogenase: leuB.
* 4-Methyl-2-oxopentanoate => 3-Methylbutanoyl-CoA. 4-Methyl-2-oxopentanoate + CoA + NAD+ <=> 3-Methylbutanoyl-CoA + CO2 + NADH + H+ (R01651, EC 1.2.1.25). Catalysed by dihydrolipoyl dehydrogenase: lpdA.
* L-Alanine <=> Pyruvate. L-Alanine + Glyoxylate <=> Pyruvate + Glycine (R00369, EC 2.6.1.44). Catalysed by alanine-glyoxylate transaminase / serine-glyoxylate transaminase / serine-pyruvate transaminase: IM676_15495.
* 2-(2'-Methylthio)ethylmalic acid <=> 3-(2'-Methylthio)ethylmalic acid (R08620, EC 4.2.1.170). Catalysed by 3-isopropylmalate/(R)-2-methylmalate dehydratase large subunit: leuC.
* 2-(3'-Methylthio)propylmalic acid <=> 3-(3'-Methylthio)propylmalic acid (R08624, EC 4.2.1.170). Catalysed by 3-isopropylmalate/(R)-2-methylmalate dehydratase large subunit: leuC.
* 2-(4'-Methylthio)butylmalic acid <=> 3-(4'-Methylthio)butylmalic acid (R08628, EC 4.2.1.170). Catalysed by 3-isopropylmalate/(R)-2-methylmalate dehydratase large subunit: leuC.
* 2-(5'-Methylthio)pentylmalic acid <=> 3-(5'-Methylthio)pentylmalic acid (R08634, EC 4.2.1.170). Catalysed by 3-isopropylmalate/(R)-2-methylmalate dehydratase large subunit: leuC.
* 2-(6'-Methylthio)hexylmalic acid <=> 3-(6'-Methylthio)hexylmalic acid (R08641, EC 4.2.1.170). Catalysed by 3-isopropylmalate/(R)-2-methylmalate dehydratase large subunit: leuC.
* 2-(7'-Methylthio)heptylmalic acid <=> 3-(7'-Methylthio)heptylmalic acid (R08645, EC 4.2.1.170). Catalysed by 3-isopropylmalate/(R)-2-methylmalate dehydratase large subunit: leuC.

Modules complete in this genome
* Ornithine biosynthesis, glutamate => ornithine (M00028)
* Citrate cycle, first carbon oxidation, oxaloacetate => 2-oxoglutarate (M00010)
* Leucine biosynthesis, 2-oxoisovalerate => 2-oxoisocaproate (M00432)
* Pyruvate oxidation, pyruvate => acetyl-CoA (M00307)
